KBase model GCF_000010165.1: Fatty acid biosynthesis
Organism: Brevibacillus brevis NBRC 100599
35 reactions and 53 genes.
The model file names no subsystems; reactions are grouped by the subsystem or pathway that their identifiers have in BiGG, VMH, KEGG or MetaCyc, so a group may be only a fragment of its pathway.

1. Butyryl-[acyl-carrier protein]:malonyl-CoA C-acyltransferase(decarboxylating, oxoacyl- and enoyl-reducing and thioester-hydrolysing), EC 1.3.1.10
   NADPH + 2 H+ + But-2-enoyl-[acyl-carrier protein] -> NADP + Butyryl-ACP  (cytosol)
   Genes: BBR47_RS05485
   KEGG R04430

2. butyryl-[acyl-carrier protein]:malonyl-[acyl-carrier-protein] C-acyltransferase (decarboxylating), EC 2.3.1.179, 2.3.1.180, 2.3.1.41
   Butyryl-ACP + Malonyl-acyl-carrierprotein- -> CO2 + 3-Oxohexanoyl-[acp] + ACP  (cytosol)
   Genes: BBR47_RS18180 and BBR47_RS21970 and BBR47_RS13195 and BBR47_RS09435 and BBR47_RS18160
   KEGG R04952

3. (3R)-3-Hydroxyhexanoyl-[acyl-carrier-protein]:NADP+ oxidoreductase, EC 1.1.1.100, 2.3.1.85, 2.3.1.86
   NADP + D-3-Hydroxyhexanoyl-[acp] <-> NADPH + 3-Oxohexanoyl-[acp]  (cytosol)
   Genes: BBR47_RS12905 and BBR47_RS23320 and BBR47_RS06240 and BBR47_RS28780 and BBR47_RS11345 and BBR47_RS28215 and BBR47_RS19780 and BBR47_RS25065 and BBR47_RS15455 and BBR47_RS15465 and BBR47_RS18170
   KEGG R04953

4. [Acyl-carrier-protein] acetyltransferase
   CoA + H+ + hexadecanoyl-acp <-> Palmitoyl-CoA + ACP  (cytosol)
   Genes: BBR47_RS14650 and BBR47_RS16105 and BBR47_RS16110 and BBR47_RS19975 and BBR47_RS18175

5. Malonyl-CoA:[acyl-carrier-protein] S-malonyltransferase, EC 2.3.1.39, 2.3.1.85, 2.3.1.86
   H+ + Malonyl-CoA + ACP <-> CoA + Malonyl-acyl-carrierprotein-  (cytosol)
   Genes: BBR47_RS14650 and BBR47_RS16105 and BBR47_RS16110 and BBR47_RS19975 and BBR47_RS18175
   KEGG R01626

6. hexanoyl-[acyl-carrier protein]:malonyl-[acyl-carrier-protein] C-acyltransferase (decarboxylating), EC 2.3.1.179, 2.3.1.180, 2.3.1.41
   H+ + Hexanoyl-ACP + Malonyl-acyl-carrierprotein- -> CO2 + 3-oxooctanoyl-acp + ACP  (cytosol)
   Genes: BBR47_RS18180 and BBR47_RS21970 and BBR47_RS13195 and BBR47_RS09435 and BBR47_RS18160
   KEGG R04957

7. (3R)-3-Hydroxyoctanoyl-[acyl-carrier-protein]:NADP+ oxidoreductase, EC 1.1.1.100, 2.3.1.85, 2.3.1.86
   NADP + (R)-3-Hydroxyoctanoyl-[acyl-carrier protein] <-> NADPH + H+ + 3-oxooctanoyl-acp  (cytosol)
   Genes: BBR47_RS12905 and BBR47_RS23320 and BBR47_RS11345 and BBR47_RS28780 and BBR47_RS06240 and BBR47_RS19780 and BBR47_RS28215 and BBR47_RS25065 and BBR47_RS15455 and BBR47_RS15465 and BBR47_RS18170
   KEGG R04536

8. acetyl-CoA:[acyl-carrier-protein] S-acetyltransferase, EC 2.3.1.179, 2.3.1.180, 2.3.1.38
   Acetyl-CoA + ACP <-> CoA + Acetyl-ACP  (cytosol)
   Genes: BBR47_RS18180 and BBR47_RS21970 and BBR47_RS13195 and BBR47_RS09435 and BBR47_RS18160
   KEGG R01624

9. Acyl-[acyl-carrier-protein]:malonyl-[acyl-carrier-protein] C-acyltransferase (decarboxylating), EC 2.3.1.179, 2.3.1.180, 2.3.1.41
   Malonyl-acyl-carrierprotein- + Acetyl-ACP -> CO2 + Acetoacetyl-ACP + ACP  (cytosol)
   Genes: BBR47_RS18180 and BBR47_RS21970 and BBR47_RS13195 and BBR47_RS09435 and BBR47_RS18160
   KEGG R04355

10. (3R)-3-Hydroxybutanoyl-[acyl-carrier protein]:NADP+ oxidoreductase, EC 1.1.1.100, 2.3.1.85, 2.3.1.86
   NADP + (R)-3-Hydroxybutanoyl-[acyl-carrier protein] <-> NADPH + Acetoacetyl-ACP  (cytosol)
   Genes: BBR47_RS12905 and BBR47_RS23320 and BBR47_RS06240 and BBR47_RS28780 and BBR47_RS11345 and BBR47_RS28215 and BBR47_RS19780 and BBR47_RS25065 and BBR47_RS15455 and BBR47_RS15465 and BBR47_RS18170
   KEGG R04533

11. Decanoyl-[acyl-carrier protein]:malonyl-[acyl-carrier-protein] C-acyltransferase (decarboxylating), EC 2.3.1.179, 2.3.1.180, 2.3.1.41
   Decanoyl-ACP + Malonyl-acyl-carrierprotein- -> CO2 + 3-oxododecanoyl-acp + ACP  (cytosol)
   Genes: BBR47_RS18180 and BBR47_RS21970 and BBR47_RS13195 and BBR47_RS09435 and BBR47_RS18160
   KEGG R04963

12. (3R)-3-Hydroxydodecanoyl-[acyl-carrier-protein]:NADP+ oxidoreductase, EC 1.1.1.100, 2.3.1.85, 2.3.1.86
   NADP + D-3-Hydroxydodecanoyl-[acp] <-> NADPH + 3-oxododecanoyl-acp  (cytosol)
   Genes: BBR47_RS12905 and BBR47_RS23320 and BBR47_RS11345 and BBR47_RS28780 and BBR47_RS06240 and BBR47_RS19780 and BBR47_RS28215 and BBR47_RS25065 and BBR47_RS15455 and BBR47_RS15465 and BBR47_RS18170
   KEGG R04964

13. dodecanoyl-[acyl-carrier-protein]:malonyl-[acyl-carrier-protein] C-acyltransferase (decarboxylating), EC 2.3.1.179, 2.3.1.180, 2.3.1.41
   Dodecanoyl-ACP + Malonyl-acyl-carrierprotein- -> CO2 + 3-oxotetradecanoyl-acp + ACP  (cytosol)
   Genes: BBR47_RS18180 and BBR47_RS21970 and BBR47_RS13195 and BBR47_RS09435 and BBR47_RS18160
   KEGG R04726

14. (3R)-3-Hydroxytetradecanoyl-[acyl-carrier-protein]:NADP+ oxidoreductase, EC 1.1.1.100, 2.3.1.85, 2.3.1.86
   NADP + HMA <-> NADPH + 3-oxotetradecanoyl-acp  (cytosol)
   Genes: BBR47_RS12905 and BBR47_RS23320 and BBR47_RS06240 and BBR47_RS11345 and BBR47_RS28780 and BBR47_RS19780 and BBR47_RS28215 and BBR47_RS25065 and BBR47_RS15455 and BBR47_RS15465 and BBR47_RS18170
   KEGG R04566

15. Tetradecanoyl-[acyl-carrier protein]:malonyl-[acyl-carrier-protein] C-acyltransferase (decarboxylating), EC 2.3.1.179, 2.3.1.180, 2.3.1.41
   Myristoyl-ACP + Malonyl-acyl-carrierprotein- -> CO2 + 3-oxohexadecanoyl-acp + ACP  (cytosol)
   Genes: BBR47_RS18180 and BBR47_RS21970 and BBR47_RS13195 and BBR47_RS09435 and BBR47_RS18160
   KEGG R04968

16. (3R)-3-Hydroxypalmitoyl-[acyl-carrier-protein]:NADP+ oxidoreductase, EC 1.1.1.100, 2.3.1.85, 2.3.1.86
   NADP + R-3-hydroxypalmitoyl-acyl-carrierprotein- <-> NADPH + 3-oxohexadecanoyl-acp  (cytosol)
   Genes: BBR47_RS12905 and BBR47_RS23320 and BBR47_RS06240 and BBR47_RS28780 and BBR47_RS11345 and BBR47_RS19780 and BBR47_RS28215 and BBR47_RS25065 and BBR47_RS15455 and BBR47_RS15465 and BBR47_RS18170
   KEGG R04543

17. Octanoyl-[acyl-carrier protein]:malonyl-[acyl-carrier-protein] C-acyltransferase (decarboxylating), EC 2.3.1.179, 2.3.1.180, 2.3.1.41
   Octanoyl-ACP + Malonyl-acyl-carrierprotein- -> CO2 + 3-oxodecanoyl-acp + ACP  (cytosol)
   Genes: BBR47_RS18180 and BBR47_RS21970 and BBR47_RS13195 and BBR47_RS09435 and BBR47_RS18160
   KEGG R04960

18. (3R)-3-Hydroxydecanoyl-[acyl-carrier-protein]:NADP+ oxidoreductase, EC 1.1.1.100, 2.3.1.85, 2.3.1.86
   NADP + (R)-3-Hydroxydecanoyl-[acyl-carrier protein] <-> NADPH + H+ + 3-oxodecanoyl-acp  (cytosol)
   Genes: BBR47_RS12905 and BBR47_RS23320 and BBR47_RS11345 and BBR47_RS28780 and BBR47_RS06240 and BBR47_RS28215 and BBR47_RS19780 and BBR47_RS25065 and BBR47_RS15455 and BBR47_RS15465 and BBR47_RS18170
   KEGG R04534

19. biotin-carboxyl-carrier-protein:carbon-dioxide ligase (ADP-forming), EC 6.3.4.14
   ATP + H2CO3 + Holo-[carboxylase] <-> ADP + Phosphate + H+ + Carboxybiotin-carboxyl-carrier protein  (cytosol)
   Genes: BBR47_RS13650 and BBR47_RS13675 and BBR47_RS13680 and BBR47_RS19325 and BBR47_RS11925 and BBR47_RS12775 and BBR47_RS11930
   KEGG R04385

20. Dodecanoyl-[acyl-carrier protein]:malonyl-CoA C-acyltransferase(decarboxylating, oxoacyl- and enoyl-reducing), EC 1.3.1.9, 2.3.1.86
   NADH + 2 H+ + (2E)-Dodecenoyl-[acp] -> NAD + Dodecanoyl-ACP  (cytosol)
   Genes: BBR47_RS20135
   KEGG R04724

21. Tetradecanoyl-[acyl-carrier protein]:malonyl-CoA C-acyltransferase(decarboxylating, oxoacyl- and enoyl-reducing and thioester-hydrolysing), EC 1.3.1.10, 2.3.1.85
   NADPH + 2 H+ + (2E)-Tetradecenoyl-[acp] -> NADP + Myristoyl-ACP  (cytosol)
   Genes: BBR47_RS05485
   KEGG R04967

22. Decanoyl-[acyl-carrier protein]:malonyl-CoA C-acyltransferase(decarboxylating, oxoacyl- and enoyl-reducing), EC 1.3.1.9, 2.3.1.86
   NADH + 2 H+ + (2E)-Decenoyl-[acp] -> NAD + Decanoyl-ACP  (cytosol)
   Genes: BBR47_RS20135
   KEGG R04961

23. Decanoyl-[acyl-carrier protein]:malonyl-CoA C-acyltransferase(decarboxylating, oxoacyl- and enoyl-reducing and thioester-hydrolysing), EC 1.3.1.10, 2.3.1.85
   NADPH + 2 H+ + (2E)-Decenoyl-[acp] -> NADP + Decanoyl-ACP  (cytosol)
   Genes: BBR47_RS05485
   KEGG R04962

24. Butyryl-[acyl-carrier protein]:malonyl-CoA C-acyltransferase(decarboxylating, oxoacyl- and enoyl-reducing), EC 1.3.1.9, 2.3.1.86
   NADH + 2 H+ + But-2-enoyl-[acyl-carrier protein] -> NAD + Butyryl-ACP  (cytosol)
   Genes: BBR47_RS20135
   KEGG R04429

25. rxn07579, EC 1.3.1.-, 1.3.1.9
   NADH + H+ + (2E)-Octadecenoyl-[acp] <-> NAD + Stearoyl-[acyl-carrier protein]  (cytosol)
   Genes: BBR47_RS20135
   KEGG R07765

26. fatty-acid--CoA ligase (hexadecenoate), peroxisomal
   ATP + CoA + hexadecenoate -> PPi + AMP + Hexadecenoyl-CoA  (cytosol)
   Genes: BBR47_RS12920 and BBR47_RS14150 and BBR47_RS10795 and BBR47_RS16415 and BBR47_RS16140 and BBR47_RS08670 and BBR47_RS16115 and BBR47_RS08335 and BBR47_RS16120 and BBR47_RS25995 and BBR47_RS14670 and BBR47_RS19935 and BBR47_RS13185 and BBR47_RS16125 and BBR47_RS16130 and BBR47_RS16410 and BBR47_RS14485 and BBR47_RS28335 and BBR47_RS16150 and BBR47_RS19950 and BBR47_RS25980 and BBR47_RS14945 and BBR47_RS15790

27. Hexanoyl-[acyl-carrier protein]:oxoacyl- and enoyl-reducing and thioester-hydrolysing), EC 1.3.1.10, 1.3.1.39, 2.3.1.85
   NADPH + H+ + (2E)-Hexenoyl-[acp] -> NADP + Hexanoyl-ACP  (cytosol)
   Genes: BBR47_RS05485
   KEGG R04956

28. Octanoyl-[acyl-carrier protein]:malonyl-CoA C-acyltransferase(decarboxylating, oxoacyl- and enoyl-reducing), EC 1.3.1.9, 2.3.1.86
   NADH + H+ + (2E)-Octenoyl-[acp] -> NAD + Octanoyl-ACP  (cytosol)
   Genes: BBR47_RS20135
   KEGG R04958

29. Palmitate:CoA ligase (AMP-forming), EC 6.2.1.3
   ATP + CoA + Palmitate -> PPi + AMP + H+ + Palmitoyl-CoA  (cytosol)
   Genes: BBR47_RS12920 and BBR47_RS14150 and BBR47_RS10795 and BBR47_RS16415 and BBR47_RS16140 and BBR47_RS08670 and BBR47_RS16115 and BBR47_RS08335 and BBR47_RS16120 and BBR47_RS25995 and BBR47_RS14670 and BBR47_RS19935 and BBR47_RS13185 and BBR47_RS16125 and BBR47_RS16130 and BBR47_RS16410 and BBR47_RS14485 and BBR47_RS28335 and BBR47_RS16150 and BBR47_RS19950 and BBR47_RS25980 and BBR47_RS14945 and BBR47_RS15790
   KEGG R01280

30. Hexadecanoyl-[acyl-carrier protein:malonyl-CoA C-acyltransferase(decarboxylating, oxoacyl- and enoyl-reducing and thioester-hydrolysing), EC 1.3.1.10, 2.3.1.85
   NADPH + H+ + (2E)-Hexadecenoyl-[acp] -> NADP + hexadecanoyl-acp  (cytosol)
   Genes: BBR47_RS05485
   KEGG R04970

31. Dodecanoyl-[acyl-carrier protein]: malonyl-CoA C-acyltransferase(decarboxylating, oxoacyl- and enoyl-reducing and thioester-hydrolysing), EC 1.3.1.10, 1.3.1.39, 2.3.1.85
   NADPH + 2 H+ + (2E)-Dodecenoyl-[acp] -> NADP + Dodecanoyl-ACP  (cytosol)
   Genes: BBR47_RS05485
   KEGG R04725

32. Hexadecanoyl-[acyl-carrier protein]:malonyl-CoA C-acyltransferase(decarboxylating, oxoacyl- and enoyl-reducing), EC 1.3.1.9, 2.3.1.86
   NADH + H+ + (2E)-Hexadecenoyl-[acp] -> NAD + hexadecanoyl-acp  (cytosol)
   Genes: BBR47_RS20135
   KEGG R04969

33. Tetradecanoyl-[acyl-carrier protein]:malonyl-CoA C-acyltransferase(decarboxylating, oxoacyl- and enoyl-reducing), EC 1.3.1.9, 2.3.1.86
   NADH + 2 H+ + (2E)-Tetradecenoyl-[acp] -> NAD + Myristoyl-ACP  (cytosol)
   Genes: BBR47_RS20135
   KEGG R04966

34. Octanoyl-[acyl-carrier protein]:malonyl-CoA C-acyltransferase(decarboxylating, oxoacyl- and enoyl-reducing and thioester-hydrolysing), EC 1.3.1.10, 1.3.1.39, 2.3.1.85
   NADPH + H+ + (2E)-Octenoyl-[acp] -> NADP + Octanoyl-ACP  (cytosol)
   Genes: BBR47_RS05485
   KEGG R04959

35. Hexanoyl-[acyl-carrier protein]:malonyl-CoA C-acyltransferase(decarboxylating, oxoacyl- and enoyl-reducing), EC 1.3.1.9, 2.3.1.86
   NADH + H+ + (2E)-Hexenoyl-[acp] -> NAD + Hexanoyl-ACP  (cytosol)
   Genes: BBR47_RS20135
   KEGG R04955

Genes: BBR47_RS05485, BBR47_RS18180, BBR47_RS21970, BBR47_RS13195, BBR47_RS09435, BBR47_RS18160, BBR47_RS13650, BBR47_RS13675, BBR47_RS13680, BBR47_RS19325, BBR47_RS11925, BBR47_RS12775, BBR47_RS11930, BBR47_RS20135, BBR47_RS14650, BBR47_RS16105, BBR47_RS16110, BBR47_RS19975, BBR47_RS18175, BBR47_RS12905, BBR47_RS23320, BBR47_RS06240, BBR47_RS28780, BBR47_RS11345, BBR47_RS19780, BBR47_RS28215, BBR47_RS25065, BBR47_RS15455, BBR47_RS15465, BBR47_RS18170, BBR47_RS12920, BBR47_RS14150, BBR47_RS10795, BBR47_RS16415, BBR47_RS16140, BBR47_RS08670, BBR47_RS16115, BBR47_RS08335, BBR47_RS16120, BBR47_RS25995, BBR47_RS14670, BBR47_RS19935, BBR47_RS13185, BBR47_RS16125, BBR47_RS16130, BBR47_RS16410, BBR47_RS14485, BBR47_RS28335, BBR47_RS16150, BBR47_RS19950, BBR47_RS25980, BBR47_RS14945, BBR47_RS15790